One subsystem of 1075106.4 (emmamglass/ProbioticsAndWomensHealth), a genome-scale metabolic model of Bifidobacterium animalis subsp. lactis BLC1: 4 reactions and 5 genes.
The model file names no subsystems; reactions are grouped by the subsystem or pathway that their identifiers have in BiGG, VMH, KEGG or MetaCyc, so a group may be only a fragment of its pathway.
Gene identifiers with a prefix, such as erm:EYR00_04730, appear to be sequence matches in KEGG and can belong to other species.

1. 5-amino-6-(5-phosphoribitylamino)uracil phosphatase, EC 3.1.3.-, 3.1.3.104
   5-Amino-6--5-phosphoribitylaminouracil + H2O => 4--1-D-Ribitylamino-5-aminouracil + Phosphate  (cytosol)
   Genes: erm:EYR00_04730 or clt:CM240_0372 or tts:Ththe16_0093

2. Fmn Hydrolase, EC 3.1.3.-, 3.1.3.102, 3.1.3.2
   H2O + FMN => Riboflavin + Phosphate + H+  (cytosol)
   Genes: erm:EYR00_04730 or tts:Ththe16_0093

3. ATP:riboflavin 5'-phosphotransferase, EC 2.7.1.26
   ATP + Riboflavin <=> ADP + FMN  (cytosol)
   Genes: bla:BLA_0395 or sbr:SY1_23010

4. ATP:FMN adenylyltransferase, EC 2.7.7.2
   ATP + FMN => FAD + PPi  (cytosol)
   Genes: bla:BLA_0395 or sbr:SY1_23010

Subsystem: Riboflavin metabolism